Cell Envelope Biosynthesis in an organism or community that the file does not name
Subsystem of Mergem of Model Exported from COBRA Toolbox translated to bigg (mergem v1.1.0) (felipeg210303/GEMcompare), a genome-scale metabolic model of an organism or community that the file does not name. It holds 8 reactions and 7 genes.
The model file names no subsystems; reactions are grouped by the subsystem or pathway that their identifiers have in BiGG, VMH, KEGG or MetaCyc, so a group may be only a fragment of its pathway.

reaction | equation | compartment | EC | gene rule | PMID
ethanolamine ammonia lyase | Ethanolamine → Acetaldehyde + Ammonium | cytoplasm | 4.3.1.7 | - | -
UDP N acetylmuramoyl L alanyl D glutamyl meso 2 6 diaminopimelate synthetase | meso 2 6 Diaminoheptanedioate + ATP + UDP N acetylmuramoyl L alanyl D glutamate → ADP + H + Phosphate + UDP N acetylmuramoyl L alanyl D gamma glutamyl meso 2 6 diaminopimelate | cytoplasm | 6.3.2.13 | BG10223 | -
UDP N acetylmuramoyl L alanyl D glutamyl meso 2 6 diaminopimeloyl D alanyl D alanine synthetase | D Alanyl D alanine + ATP + UDP N acetylmuramoyl L alanyl D gamma glutamyl meso 2 6 diaminopimelate → ADP + H + Phosphate + UDP N acetylmuramoyl L alanyl D glutamyl meso 2 6 diaminopimeloyl D alanyl D alanine | cytoplasm | 6.3.2.10 | BG12084 | -
phospho N acetylmuramoyl pentapeptide transferase meso 2 6 diaminopimelate | Undecaprenyl_phosphate + UDP N acetylmuramoyl L alanyl D glutamyl meso 2 6 diaminopimeloyl D alanyl D alanine → Undecaprenyl diphospho N acetylmuramoyl L alanyl D glutamyl meso 2 6 diaminopimeloyl D alanyl D alanine + UMP | cytoplasm | 2.7.8.13 | BG10224 | -
UDP N acetylglucosamine 2 epimerase | UDP N acetyl D glucosamine ⇌ UDP N acetyl D mannosamine | cytoplasm | 5.1.3.14 | BG10403 | -
UDP N acetylmuramoyl L alanine synthetase | L_Alanine + ATP + UDP N acetylmuramate → ADP + H + Phosphate + UDP N acetylmuramoyl L alanine | cytoplasm | 6.3.2.8 | BG10973 | -
undecaprenyl diphosphatase | H2O + Undecaprenyl_diphosphate → H + Phosphate + Undecaprenyl_phosphate | cytoplasm | - | BG13951 | -
UDPglucose 6 dehydrogenase | H2O + 2 NAD+ + UDPglucose ⇌ 3 H + 2 Nicotinamide adenine dinucleotide reduced + UDP D glucuronate | cytoplasm | 1.1.1.22 | BG12691 | -

Genes: BG10224, BG10223, BG10403, BG10973, BG13951, BG12691, BG12084